One subsystem of EMBL GEMs Actinomyces polynesiensis MS2, a genome-scale metabolic model of Actinomyces polynesiensis MS2: 68 reactions and 30 genes.
The model file names no subsystems; reactions are grouped by the subsystem or pathway that their identifiers have in BiGG, VMH, KEGG or MetaCyc, so a group may be only a fragment of its pathway.

- 2 D-Alanine + ATP <-> ADP + D-Alanyl-D-alanine + H+ + Phosphate in the cytosol. D-alanine-D-alanine ligase (reversible) (EC 6.3.2.4), encoded by WP_043534096.1 or WP_043534725.1.
- D-Alanyl-D-alanine + ATP + UDP-N-acetylmuramoyl-L-alanyl-D-gamma-glutamyl-meso-2,6-diaminopimelate -> ADP + H+ + Phosphate + UDP-N-acetylmuramoyl-L-alanyl-D-glutamyl-meso-2,6-diaminopimeloyl-D-alanyl-D-alanine in the cytosol. UDP-N-acetylmuramoyl-L-alanyl-D-glutamyl-meso-2,6-diaminopimeloyl-D-alanyl-D-alanine synthetase (EC 6.3.2.10), encoded by WP_043534253.1.
- Undecaprenyl phosphate + UDP-N-acetylmuramoyl-L-alanyl-D-glutamyl-meso-2,6-diaminopimeloyl-D-alanyl-D-alanine -> Undecaprenyl-diphospho-N-acetylmuramoyl-L-alanyl-D-glutamyl-meso-2,6-diaminopimeloyl-D-alanyl-D-alanine + UMP in the cytosol. Phospho-N-acetylmuramoyl-pentapeptide-transferase (meso-2,6-diaminopimelate) (EC 2.7.8.13), encoded by WP_043534254.1.
- UDP-N-acetyl-D-glucosamine + Undecaprenyl-diphospho-N-acetylmuramoyl-L-alanyl-D-glutamyl-meso-2,6-diaminopimeloyl-D-alanyl-D-alanine -> H+ + Undecaprenyl-diphospho-N-acetylmuramoyl-(N-acetylglucosamine)-L-ala-D-glu-meso-2,6-diaminopimeloyl-D-ala-D-ala + UDP in the cytosol. UDP-N-acetylglucosamine-N-acetylmuramyl-(pentapeptide)pyrophosphoryl-undecaprenol N-acetylglucosamine transferase (EC 2.4.1.227), encoded by WP_043534257.1.
- Undecaprenyl-diphospho-N-acetylmuramoyl-(N-acetylglucosamine)-L-ala-D-glu-meso-2,6-diaminopimeloyl-D-ala-D-ala [cytosol] <-> Undecaprenyl-diphospho-N-acetylmuramoyl-(N-acetylglucosamine)-L-ala-D-glu-meso-2,6-diaminopimeloyl-D-ala-D-ala [extracellular space]. PBP substrate translocator, encoded by WP_082031520.1.
- Two linked disacharide pentapeptide murein units (uncrosslinked, middle of chain) + Undecaprenyl-diphospho-N-acetylmuramoyl-(N-acetylglucosamine)-L-ala-D-glu-meso-2,6-diaminopimeloyl-D-ala-D-ala -> H+ + Three linked disacharide pentapeptide murein units (uncrosslinked, middle of chain) + Undecaprenyl diphosphate in the extracellular space. Murein polymerizing transglycosylase 2 (three linked units), encoded by WP_052450488.1.
- Three linked disacharide pentapeptide murein units (uncrosslinked, middle of chain) -> 2 D-Alanine + Three disacharide linked murein units (pentapeptide crosslinked tetrapeptide (A2pm->D-ala) tetrapeptide corsslinked tetrapeptide (A2pm->D-ala)) (middle of chain) in the extracellular space. Murein crosslinking transpeptidase 1A:(A2pm->D-ala) (periplasm), encoded by WP_052450488.1.
- 2 Undecaprenyl-diphospho-N-acetylmuramoyl-(N-acetylglucosamine)-L-ala-D-glu-meso-2,6-diaminopimeloyl-D-ala-D-ala -> 2 H+ + Two linked disacharide pentapeptide murein units (uncrosslinked, middle of chain) + 2 Undecaprenyl diphosphate in the extracellular space. Murein polymerizing transglycosylase, encoded by WP_052450488.1.
- Two linked disacharide pentapeptide murein units (uncrosslinked, middle of chain) -> D-Alanine + Two disacharide linked murein units, pentapeptide crosslinked tetrapeptide (A2pm->D-ala) (middle of chain) in the extracellular space. Murein crosslinking transpeptidase 1A:(A2pm->D-ala) (periplasm), encoded by WP_052450488.1.
- Two linked disacharide pentapeptide murein units (uncrosslinked, middle of chain) -> D-Alanyl-D-alanine + Two disacharide linked murein units, pentapeptide corsslinked tripeptide (A2pm->A2pm) (middle of chain) in the extracellular space. Murein crosslinking transpeptidase 1B:(A2pm->A2pm) (periplasm), encoded by WP_052450488.1.
- ATP [cytosol] + CoA [cytosol] + Decanoate (n-C10:0) [periplasm] + H+ [periplasm] -> AMP [cytosol] + Decanoyl-CoA (n-C10:0CoA) [cytosol] + H+ [cytosol] + Diphosphate [cytosol]. Fatty-acid-CoA ligase (decanoate transport via vectoral Co-A coupling), encoded by WP_074015219.1.
- Decanoyl-CoA (n-C10:0CoA) + H2O -> CoA + Decanoate (n-C10:0) + H+ in the cytosol. Fatty-acid-CoA thioesterase (decanoate) (EC 3.1.2.2), encoded by WP_052450654.1.
- Acyl carrier protein + ATP + Decanoate (n-C10:0) -> AMP + Decanoyl-ACP (n-C10:0ACP) + Diphosphate in the cytosol. Acyl-[acyl-carrier-protein] synthetase  (n-C10:0) (EC 6.2.1.20), encoded by WP_043535072.1.
- ATP [cytosol] + CoA [cytosol] + Dodecanoate (n-C12:0) [periplasm] + H+ [periplasm] -> AMP [cytosol] + Dodecanoyl-CoA (n-C12:0CoA) [cytosol] + H+ [cytosol] + Diphosphate [cytosol]. Fatty-acid-CoA ligase (dodecanoate transport via vectoral Co-A coupling), encoded by WP_074015219.1.
- Dodecanoyl-CoA (n-C12:0CoA) + H2O -> CoA + Dodecanoate (n-C12:0) + H+ in the cytosol. Fatty-acid-CoA thioesterase (dodecanoate) (EC 3.1.2.2), encoded by WP_052450654.1.
- Acyl carrier protein + ATP + Dodecanoate (n-C12:0) -> AMP + Dodecanoyl-ACP (n-C12:0ACP) + Diphosphate in the cytosol. Acyl-[acyl-carrier-protein] synthetase  (n-C12:0) (EC 6.2.1.), encoded by WP_043535072.1.
- ATP [cytosol] + CoA [cytosol] + H+ [periplasm] + Tetradecanoate (n-C14:0) [periplasm] -> AMP [cytosol] + H+ [cytosol] + Diphosphate [cytosol] + Tetradecanoyl-CoA (n-C14:0CoA) [cytosol]. Fatty-acid-CoA ligase (tetradecanoate transport via vectoral Co-A coupling), encoded by WP_074015219.1.
- H2O + Tetradecanoyl-CoA (n-C14:0CoA) -> CoA + H+ + Tetradecanoate (n-C14:0) in the cytosol. Fatty-acid-CoA thioesterase (tetradecanoate) (EC 3.1.2.2), encoded by WP_052450654.1.
- Acyl carrier protein + ATP + Tetradecanoate (n-C14:0) -> AMP + Myristoyl-ACP (n-C14:0ACP) + Diphosphate in the cytosol. Acyl-[acyl-carrier-protein] synthetase (n-C14:0) (EC 6.2.1.20), encoded by WP_043535072.1.
- ATP [cytosol] + CoA [cytosol] + H+ [periplasm] + Tetradecenoate (n-C14:1) [periplasm] -> AMP [cytosol] + H+ [cytosol] + Diphosphate [cytosol] + Tetradecenoyl-CoA (n-C14:1CoA) [cytosol]. Fatty-acid-CoA ligase (tetradecenoate transport via vectoral Co-A coupling), encoded by WP_074015219.1.
- H2O + Tetradecenoyl-CoA (n-C14:1CoA) -> CoA + H+ + Tetradecenoate (n-C14:1) in the cytosol. Fatty-acid-CoA thioesterase (tetradecenoate), encoded by WP_052450654.1.
- Acyl carrier protein + ATP + Tetradecenoate (n-C14:1) -> AMP + Diphosphate + Cis-tetradec-7-enoyl-[acyl-carrier protein] (n-C14:1) in the cytosol. Acyl-[acyl-carrier-protein] synthetase  (n-C14:1) (EC 6.2.1.20), encoded by WP_043535072.1.
- ATP [cytosol] + CoA [cytosol] + H+ [periplasm] + Hexadecanoate (n-C16:0) [periplasm] -> AMP [cytosol] + H+ [cytosol] + Palmitoyl-CoA (n-C16:0CoA) [cytosol] + Diphosphate [cytosol]. Fatty-acid-CoA ligase (hexadecanoate transport via vectoral Co-A coupling), encoded by WP_074015219.1.
- H2O + Palmitoyl-CoA (n-C16:0CoA) -> CoA + H+ + Hexadecanoate (n-C16:0) in the cytosol. Fatty-acid-CoA thioesterase (hexadecanoate) (EC 3.1.2.22), encoded by WP_052450654.1.
- Acyl carrier protein + ATP + Hexadecanoate (n-C16:0) -> AMP + Palmitoyl-ACP (n-C16:0ACP) + Diphosphate in the cytosol. Acyl-[acyl-carrier-protein] synthetase  (n-C16:0) (EC 6.2.1.20), encoded by WP_043535072.1.
- ATP [cytosol] + CoA [cytosol] + H+ [periplasm] + Hexadecenoate (n-C16:1) [periplasm] -> AMP [cytosol] + H+ [cytosol] + Hexadecenoyl-CoA (n-C16:1CoA) [cytosol] + Diphosphate [cytosol]. Fatty-acid-CoA ligase (hexadecenoate transport via vectoral Co-A coupling), encoded by WP_074015219.1.
- H2O + Hexadecenoyl-CoA (n-C16:1CoA) -> CoA + H+ + Hexadecenoate (n-C16:1) in the cytosol. Fatty-acid-CoA thioesterase (hexadecenoate), encoded by WP_052450654.1.
- Acyl carrier protein + ATP + Hexadecenoate (n-C16:1) -> AMP + Cis-hexadec-9-enoyl-[acyl-carrier protein] (n-C16:1) + Diphosphate in the cytosol. Acyl-[acyl-carrier-protein] synthetase  (n-C16:1), encoded by WP_043535072.1.
- ATP [cytosol] + CoA [cytosol] + H+ [periplasm] + Octadecanoate (n-C18:0) [periplasm] -> AMP [cytosol] + H+ [cytosol] + Diphosphate [cytosol] + Stearoyl-CoA (n-C18:0CoA) [cytosol]. Fatty-acid-CoA ligase (octadecanoate transport via vectoral Co-A coupling), encoded by WP_074015219.1.
- H2O + Stearoyl-CoA (n-C18:0CoA) -> CoA + H+ + Octadecanoate (n-C18:0) in the cytosol. Fatty-acid-CoA thioesterase (octadecanoate) (EC 3.1.2.2), encoded by WP_052450654.1.
- Acyl carrier protein + ATP + Octadecanoate (n-C18:0) -> AMP + Octadecanoyl-ACP (n-C18:0ACP) + Diphosphate in the cytosol. Acyl-[acyl-carrier-protein] synthetase  (n-C18:0) (EC 6.2.1.20), encoded by WP_043535072.1.
- ATP [cytosol] + CoA [cytosol] + H+ [periplasm] + Octadecenoate (n-C18:1) [periplasm] -> AMP [cytosol] + H+ [cytosol] + Octadecenoyl-CoA (n-C18:1CoA) [cytosol] + Diphosphate [cytosol]. Fatty-acid-CoA ligase (octadecenoate transport via vectoral Co-A coupling), encoded by WP_074015219.1.
- H2O + Octadecenoyl-CoA (n-C18:1CoA) -> CoA + H+ + Octadecenoate (n-C18:1) in the cytosol. Fatty-acid-CoA thioesterase (octadecenoate), encoded by WP_052450654.1.
- Acyl carrier protein + ATP + Octadecenoate (n-C18:1) -> AMP + Cis-octadec-11-enoyl-[acyl-carrier protein] (n-C18:1) + Diphosphate in the cytosol. Acyl-[acyl-carrier-protein] synthetase  (n-C18:1), encoded by WP_043535072.1.
- ATP [cytosol] + CoA [cytosol] + H+ [periplasm] + Hexanoate (n-C6:0) [periplasm] -> AMP [cytosol] + H+ [cytosol] + Hexanoyl-CoA (n-C6:0CoA) [cytosol] + Diphosphate [cytosol]. Fatty-acid-CoA ligase (hexanoate transport via vectoral Co-A coupling), encoded by WP_074015219.1.
- H2O + Hexanoyl-CoA (n-C6:0CoA) -> CoA + H+ + Hexanoate (n-C6:0) in the cytosol. Fatty-acid-CoA thioesterase (hexanoate), encoded by WP_052450654.1.
- ATP [cytosol] + CoA [cytosol] + H+ [periplasm] + Octanoate (n-C8:0) [periplasm] -> AMP [cytosol] + H+ [cytosol] + Octanoyl-CoA (n-C8:0CoA) [cytosol] + Diphosphate [cytosol]. Fatty-acid-CoA ligase (octanoate transport via vectoral Co-A coupling), encoded by WP_074015219.1.
- H2O + Octanoyl-CoA (n-C8:0CoA) -> CoA + H+ + Octanoate (n-C8:0) in the cytosol. Fatty-acid-CoA thioesterase (octanoate), encoded by WP_052450654.1.
- Acyl carrier protein + ATP + Octanoate (n-C8:0) -> AMP + Octanoyl-ACP (n-C8:0ACP) + Diphosphate in the cytosol. Acyl-[acyl-carrier-protein] synthetase  (n-C8:0) (EC 6.2.1.), encoded by WP_043535072.1.
- H2O + Octanoyl-ACP (n-C8:0ACP) -> Acyl carrier protein + H+ + Octanoate (n-C8:0) in the cytosol. Fatty-acyl-ACP hydrolase (EC 3.1.2.21), no gene assigned.
- Acetyl-CoA + D-Glucosamine 1-phosphate -> N-Acetyl-D-glucosamine 1-phosphate + CoA + H+ in the cytosol. Glucosamine-1-phosphate N-acetyltransferase (EC 2.3.1.157), encoded by WP_043535891.1.
- N-Acetyl-D-glucosamine 1-phosphate + H+ + UTP -> Diphosphate + UDP-N-acetyl-D-glucosamine in the cytosol. UDP-N-acetylglucosamine diphosphorylase (EC 2.7.7.23), encoded by WP_043535891.1.
- Phosphoenolpyruvate + UDP-N-acetyl-D-glucosamine -> Phosphate + UDP-N-acetyl-3-O-(1-carboxyvinyl)-D-glucosamine in the cytosol. UDP-N-acetylglucosamine 1-carboxyvinyltransferase (EC 2.5.1.7), encoded by WP_043534091.1.
- H+ + NADPH + UDP-N-acetyl-3-O-(1-carboxyvinyl)-D-glucosamine -> NADP+ + UDP-N-acetylmuramate in the cytosol. UDP-N-acetylenolpyruvoylglucosamine reductase (EC 1.3.1.98), encoded by WP_082031625.1.
- L-Alanine + ATP + UDP-N-acetylmuramate -> ADP + H+ + Phosphate + UDP-N-acetylmuramoyl-L-alanine in the cytosol. UDP-N-acetylmuramoyl-L-alanine synthetase (EC 6.3.2.8), encoded by WP_074015220.1.
- ATP + D-Glutamate + UDP-N-acetylmuramoyl-L-alanine -> ADP + H+ + Phosphate + UDP-N-acetylmuramoyl-L-alanyl-D-glutamate in the cytosol. UDP-N-acetylmuramoyl-L-alanyl-D-glutamate synthetase (EC 6.3.2.9), encoded by WP_082031220.1.
- Meso-2,6-Diaminoheptanedioate + ATP + UDP-N-acetylmuramoyl-L-alanyl-D-glutamate -> ADP + H+ + Phosphate + UDP-N-acetylmuramoyl-L-alanyl-D-gamma-glutamyl-meso-2,6-diaminopimelate in the cytosol. UDP-N-acetylmuramoyl-L-alanyl-D-glutamyl-meso-2,6-diaminopimelate synthetase (EC 6.3.2.13), encoded by WP_082031587.1.
- CTP + D-Glucose 1-phosphate + H+ <-> Diphosphate + CDP-glucose in the cytosol. Alpha-D-glucose cytidylyltransferase (EC 2.7.7.33), no gene assigned.
- CDP-glucose -> H2O + CDP-4-dehydro-6-deoxy-D-glucose in the cytosol. CDP glucose 4 6 dehydratase (EC 4.2.1.45), no gene assigned.
- H+ + NADH + CDP-4-dehydro-6-deoxy-D-glucose -> H2O + NAD+ + CDP-4-dehydro-3-6-dideoxy-D-glucose in the cytosol. CDP 4 dehydro 6 deoxyglucose reductase, no gene assigned.
- H+ + NADH + CDP-4-dehydro-3-6-dideoxy-D-glucose -> NAD+ + CDP-abequose in the cytosol. CDP abequose synthase, no gene assigned.
- CDP-abequose + Undecaprenyl diphosphate galactose-rhamnose-mannose -> CDP + H+ + Undecaprenyl diphosphate galactose-rhamnose-mannose-abequose in the cytosol. Abequosyl transferase, no gene assigned.
- Acetyl-CoA + Undecaprenyl diphosphate galactose-rhamnose-mannose-abequose -> CoA + Undecaprenyl diphosphate galactose-rhamnose-mannose-abequose-acetyl in the cytosol. O-antigen Acetyl-Transferase, no gene assigned.
- DTTP + D-Glucose 1-phosphate + H+ -> DTDPglucose + Diphosphate in the cytosol. Glucose-1-phosphate thymidylyltransferase (EC 2.7.7.24), encoded by WP_043536069.1 or WP_082031621.1.
- DTDPglucose -> DTDP-4-dehydro-6-deoxy-D-glucose + H2O in the cytosol. DTDPglucose 4,6-dehydratase (EC 4.2.1.46), encoded by WP_043536076.1 or WP_043536088.1.
- DTDP-4-dehydro-6-deoxy-D-glucose -> DTDP-4-dehydro-6-deoxy-L-mannose in the cytosol. DTDP-4-dehydrorhamnose 3,5-epimerase (EC 5.1.3.13), encoded by WP_043534044.1.
- DTDP-4-dehydro-6-deoxy-L-mannose + H+ + NADPH -> DTDP-L-rhamnose + NADP+ in the cytosol. DTDP-4-dehydrorhamnose reductase (EC 1.1.1.133), no gene assigned.
- DTDP-L-rhamnose + Undecaprenyl diphosphate galactose -> DTDP + H+ + Undecaprenyl diphosphate galactose-rhamnose in the cytosol. Rhamnosyl transferase, no gene assigned.
- GDP-D-mannose + Undecaprenyl diphosphate galactose-rhamnose -> GDP + H+ + Undecaprenyl diphosphate galactose-rhamnose-mannose in the cytosol. Mannosyl transferase, no gene assigned.
- D-Glucose 1-phosphate + H+ + UTP -> Diphosphate + UDPglucose in the cytosol. UTP-glucose-1-phosphate uridylyltransferase (irreversible) (EC 2.7.7.9), encoded by WP_043535106.1.
- H2O + 2 NAD+ + UDPglucose -> 3 H+ + 2 NADH + UDP-D-glucuronate in the cytosol. UDPglucose 6-dehydrogenase (EC 1.1.1.22), encoded by WP_043535356.1 or WP_043536080.1.
- D-Fructose 6-phosphate + L-Glutamine -> D-Glucosamine 6-phosphate + L-Glutamate in the cytosol. Glutamine-fructose-6-phosphate transaminase (EC 2.6.1.16), encoded by WP_043536255.1.
- D-Glucosamine 1-phosphate <-> D-Glucosamine 6-phosphate in the cytosol. Phosphoglucosamine mutase (EC 5.4.2.10), encoded by WP_043534928.1 or WP_043536229.1.
- D-Glutamate <-> L-Glutamate in the cytosol. Glutamate racemase (EC 5.1.1.3), encoded by WP_052450844.1.
- GDP + H+ + D-Mannose 1-phosphate -> GDP-D-mannose + Phosphate in the cytosol. Mannose-1-phosphate guanylyltransferase (GDP) (EC 2.7.7.22), encoded by WP_043535895.1.
- H2O + 1D-myo-Inositol 1-phosphate -> Myo-Inositol + Phosphate in the cytosol. Myo-inositol 1-phosphatase (EC 3.1.3.25), no gene assigned.
- H2O + Undecaprenyl diphosphate -> H+ + Phosphate + Undecaprenyl phosphate in the cytosol. Undecaprenyl-diphosphatase, encoded by WP_043535035.1.
- 2 H+ + Undecaprenyl phosphate + UDPgalactose -> UMP + Undecaprenyl diphosphate galactose in the cytosol. Undecaprenol-phosphate galactosephosphotransferase, no gene assigned.

Genes: WP_043535072.1, WP_043534096.1, WP_043534725.1, WP_052450654.1, WP_074015219.1, WP_043535891.1, WP_043536069.1, WP_082031621.1, WP_043535106.1, WP_043536255.1, WP_052450844.1, WP_043535895.1, WP_052450488.1, WP_043534254.1, WP_043534928.1, WP_043536229.1, WP_043534044.1, WP_043536076.1, WP_043536088.1, WP_082031587.1, WP_082031520.1, WP_043534091.1, WP_043534257.1, WP_082031220.1, WP_074015220.1, WP_082031625.1, WP_043535035.1, WP_043535356.1, WP_043536080.1, WP_043534253.1

Subsystem: Cell Envelope Biosynthesis